One subsystem of Path2Models BMID000000141182, a genome-scale metabolic model of Sphaerochaeta pleomorpha (strain ATCC BAA-1885 / DSM 22778 / Grapes): 4 reactions and 9 genes.
The model assigns no subsystems; reactions are grouped by the KEGG pathway of their KEGG reaction, so a group may be only a fragment of its pathway. Arrows are two-way because the pipeline did not curate directions.

reaction | equation | compartment | EC | gene rule | PMID
ATP:D-glucose 6-phosphotransferase | H(+) + beta-D-glucose 6-phosphate(2-) + ADP <=> ATP + D-glucopyranose | intracellular | 2.7.1.1, 2.7.1.2 | SpiGrapes_1280 or SpiGrapes_1596 or SpiGrapes_1751 or SpiGrapes_2412 or SpiGrapes_2750 | -
1D-myo-Inositol 3-phosphate phosphohydrolase | H2O + 1D-myo-inositol 3-phosphate(2-) <=> myo-inositol + phosphate | intracellular | 3.1.3.25 | SpiGrapes_0629 or SpiGrapes_2936 | -
myo-Inositol:NAD+ 2-oxidoreductase | H(+) + NADH(2-) + 2,4,6/3,5-pentahydroxycyclohexanone <=> myo-inositol + NAD(+) | intracellular | 1.1.1.18 | SpiGrapes_3138 | -
alpha-D-Glucose 1-phosphate 1,6-phosphomutase | beta-D-glucose 6-phosphate(2-) <=> alpha-D-glucose 1-phosphate(2-) | intracellular | 5.4.2.2, 5.4.2.5 | SpiGrapes_2961 | -

Genes: SpiGrapes_1280, SpiGrapes_1596, SpiGrapes_1751, SpiGrapes_2412, SpiGrapes_2750, SpiGrapes_0629, SpiGrapes_2936, SpiGrapes_2961, SpiGrapes_3138

Subsystem: Streptomycin biosynthesis